One subsystem of AGORA2 Bacillus wiedmannii BAG5X2 1, a genome-scale metabolic model of Bacillus wiedmannii BAG5X2 1, version 2.01: 11 reactions and 11 genes.

1. adenylsuccinate lyase, EC 4.3.2.2
   N6-(1,2-Dicarboxyethyl)-AMP <-> AMP + Fumarate  (cytosol)
   Genes: Bacillus_wiedmannii_BAG5X2_1__.RAST.CDS.4925

2. adenylosuccinate lyase, EC 4.3.2.2
   (S)-2-[5-Amino-1-(5-phospho-D-ribosyl)imidazole-4-carboxamido]succinate <-> 5-Amino-1-(5-Phospho-D-ribosyl)imidazole-4-carboxamide + Fumarate  (cytosol)
   Genes: Bacillus_wiedmannii_BAG5X2_1__.RAST.CDS.4925

3. Phosphoribosylaminoimidazolecarboxamide Formyltransferase, EC 2.1.2.3
   10-Formyltetrahydrofolate + 5-Amino-1-(5-Phospho-D-ribosyl)imidazole-4-carboxamide <-> 5-Formamido-1-(5-phospho-D-ribosyl)imidazole-4-carboxamide + 5,6,7,8-Tetrahydrofolate  (cytosol)
   Genes: 1053191.3.4834_12.peg

4. IMP Cyclohydrolase, EC 2.1.2.3, 3.5.4.10
   H2O + IMP <-> 5-Formamido-1-(5-phospho-D-ribosyl)imidazole-4-carboxamide  (cytosol)
   Genes: 1053191.3.4834_12.peg

5. Glutamine Phosphoribosyldiphosphate Amidotransferase, EC 2.4.2.14
   L-glutamine + H2O + 5-Phospho-alpha-D-ribose 1-diphosphate -> L-glutamate + Diphosphate + 5-Phospho-beta-D-ribosylamine  (cytosol)
   Genes: 1053191.3.4838.peg

6. phosphoribosylglycinamide synthetase, EC 6.3.4.13
   ATP + Glycine + 5-Phospho-beta-D-ribosylamine -> ADP + N1-(5-Phospho-D-ribosyl)glycinamide + H+ + phosphate  (cytosol)
   Genes: 1053191.3.4833.peg

7. phosphoribosylglycinamide formyltransferase, irreversible, EC 2.1.2.2
   10-Formyltetrahydrofolate + N1-(5-Phospho-D-ribosyl)glycinamide -> N2-Formyl-N1-(5-phospho-D-ribosyl)glycinamide + H+ + 5,6,7,8-Tetrahydrofolate  (cytosol)
   Genes: 1053191.3.4835_3.peg

8. Phosphoribosylformylglycinamidine Synthase, EC 6.3.5.3
   ATP + N2-Formyl-N1-(5-phospho-D-ribosyl)glycinamide + L-glutamine + H2O -> ADP + 2-(Formamido)-N1-(5-phospho-D-ribosyl)acetamidine + L-glutamate + H+ + phosphate  (cytosol)
   Genes: 1053191.3.4839_5.peg or 1053191.3.4840_6.peg or 1053191.3.4841_7.peg

9. phosphoribosylaminoimidazole synthase, EC 6.3.3.1
   ATP + 2-(Formamido)-N1-(5-phospho-D-ribosyl)acetamidine -> ADP + 5-amino-1-(5-phospho-D-ribosyl)imidazole + 2 H+ + phosphate  (cytosol)
   Genes: 1053191.3.4836_8.peg

10. Phosphoribosylaminoimidazole carboxylase, EC 4.1.1.21
   5-amino-1-(5-phospho-D-ribosyl)imidazole + ATP + Bicarbonate -> 5-amino-1-(5-phospho-D-ribosyl)imidazole-4-carboxylate + ADP + H+ + phosphate  (cytosol)
   Genes: 1053191.3.4844_9.peg

11. phosphoribosylaminoimidazolesuccinocarboxamide synthase, EC 6.3.2.6
   5-amino-1-(5-phospho-D-ribosyl)imidazole-4-carboxylate + L-aspartate + ATP -> (S)-2-[5-Amino-1-(5-phospho-D-ribosyl)imidazole-4-carboxamido]succinate + ADP + H+ + phosphate  (cytosol)
   Genes: 1053191.3.4842_10.peg

Genes: Bacillus_wiedmannii_BAG5X2_1__.RAST.CDS.4925, 1053191.3.4834_12.peg, 1053191.3.4844_9.peg, 1053191.3.4835_3.peg, 1053191.3.4838.peg, 1053191.3.4833.peg, 1053191.3.4836_8.peg, 1053191.3.4842_10.peg, 1053191.3.4839_5.peg, 1053191.3.4840_6.peg, 1053191.3.4841_7.peg

Subsystem: Purine synthesis